A KEGG organism pathway
Organism: Quercus lobata (valley oak) (Eukaryotes > Plants > Eudicots > Beech family)
Projected from a reference pathway through KEGG orthologs, so not all of it need apply to this organism.
Only part of this genome's gene assignments is listed here. (part 4 of 14)

[Reaction sequence 29]
1. Phosphoenolpyruvate + D-Erythrose 4-phosphate <=> 2-Dehydro-3-deoxy-D-arabino-heptonate 7-phosphate. Phosphoenolpyruvate + D-Erythrose 4-phosphate + H2O <=> 2-Dehydro-3-deoxy-D-arabino-heptonate 7-phosphate + Orthophosphate (R01826, EC 2.5.1.54). Catalysed by 3-deoxy-7-phosphoheptulonate synthase: 115968661, 115971165, 115972404, 115973738, DHS1 (115994486).
2. 2-Dehydro-3-deoxy-D-arabino-heptonate 7-phosphate <=> 3-Dehydroquinate. 2-Dehydro-3-deoxy-D-arabino-heptonate 7-phosphate <=> 3-Dehydroquinate + Orthophosphate (R03083, EC 4.2.3.4). Catalysed by 3-dehydroquinate synthase: 115994289.
3. 3-Dehydroquinate <=> 3-Dehydroshikimate. 3-Dehydroquinate <=> 3-Dehydroshikimate + H2O (R03084, EC 4.2.1.10). Catalysed by 3-dehydroquinate dehydratase / shikimate dehydrogenase: 115971204, 115979262, 115979263, 115981783, 115994495.
4. 3-Dehydroshikimate <=> Shikimate. Shikimate + NADP+ <=> 3-Dehydroshikimate + NADPH + H+ (R02413, EC 1.1.1.25). Catalysed by 3-dehydroquinate dehydratase / shikimate dehydrogenase: 115971204, 115979262, 115979263, 115981783, 115994495.
5. Shikimate <=> Shikimate 3-phosphate. ATP + Shikimate <=> ADP + Shikimate 3-phosphate (R02412, EC 2.7.1.71). Catalysed by shikimate kinase: 115977853, 115994933.
6. Shikimate 3-phosphate <=> 5-O-(1-Carboxyvinyl)-3-phosphoshikimate. Phosphoenolpyruvate + Shikimate 3-phosphate <=> Orthophosphate + 5-O-(1-Carboxyvinyl)-3-phosphoshikimate (R03460, EC 2.5.1.19). Catalysed by 3-phosphoshikimate 1-carboxyvinyltransferase: 115955039, 115955040, 115957053.
7. 5-O-(1-Carboxyvinyl)-3-phosphoshikimate <=> Chorismate. 5-O-(1-Carboxyvinyl)-3-phosphoshikimate <=> Chorismate + Orthophosphate (R01714, EC 4.2.3.5). Catalysed by chorismate synthase: EMB1144 (115958257).

[Reaction sequence 30]
1. Acetyl-CoA <=> Acetoacetyl-CoA. Reaction R00238 (115987262, AACT1, 115962099, 115994916), as in step 28 of reaction sequence 2.
2. Acetoacetyl-CoA + Acetyl-CoA <=> (S)-3-Hydroxy-3-methylglutaryl-CoA. (S)-3-Hydroxy-3-methylglutaryl-CoA + CoA <=> Acetyl-CoA + H2O + Acetoacetyl-CoA (R01978, EC 2.3.3.10). Catalysed by hydroxymethylglutaryl-CoA synthase: HMGS (115971599).
3. (S)-3-Hydroxy-3-methylglutaryl-CoA <=> (R)-Mevalonate. (R)-Mevalonate + CoA + 2 NADP+ <=> (S)-3-Hydroxy-3-methylglutaryl-CoA + 2 NADPH + 2 H+ (R02082, EC 1.1.1.34). Catalysed by hydroxymethylglutaryl-CoA reductase (NADPH): 115968248, HMG1 (115974715).
4. (R)-Mevalonate <=> (R)-5-Phosphomevalonate. ATP + (R)-Mevalonate <=> ADP + (R)-5-Phosphomevalonate (R02245, EC 2.7.1.36). Catalysed by mevalonate kinase: MK (115982141).
5. (R)-5-Phosphomevalonate <=> (R)-5-Diphosphomevalonate. ATP + (R)-5-Phosphomevalonate <=> ADP + (R)-5-Diphosphomevalonate (R03245, EC 2.7.4.2). Catalysed by phosphomevalonate kinase: 115972359.
6. (R)-5-Diphosphomevalonate <=> Isopentenyl diphosphate. ATP + (R)-5-Diphosphomevalonate <=> ADP + Orthophosphate + Isopentenyl diphosphate + CO2 (R01121, EC 4.1.1.33). Catalysed by diphosphomevalonate decarboxylase: 115987325.
7. Isopentenyl diphosphate <=> Dimethylallyl diphosphate. Reaction R01123 (115955844), as in step 8 of reaction sequence 22.

[Reaction sequence 31]
1. L-Glutamate <=> N-Acetyl-L-glutamate. Acetyl-CoA + L-Glutamate <=> CoA + N-Acetyl-L-glutamate (R00259, EC 2.3.1.1). Catalysed by glutamate N-acetyltransferase / amino-acid N-acetyltransferase: 115953225, 115959936, 115989739.
2. N-Acetyl-L-glutamate <=> N-Acetyl-L-glutamate 5-phosphate. ATP + N-Acetyl-L-glutamate <=> ADP + N-Acetyl-L-glutamate 5-phosphate (R02649, EC 2.7.2.8). Catalysed by acetylglutamate kinase: 115971501.
3. N-Acetyl-L-glutamate 5-phosphate <=> N-Acetyl-L-glutamate 5-semialdehyde. N-Acetyl-L-glutamate 5-semialdehyde + Orthophosphate + NADP+ <=> N-Acetyl-L-glutamate 5-phosphate + NADPH + H+ (R03443, EC 1.2.1.38). Catalysed by N-acetyl-gamma-glutamyl-phosphate reductase: 115969110.
4. N-Acetyl-L-glutamate 5-semialdehyde <=> N-Acetylornithine. N-Acetylornithine + 2-Oxoglutarate <=> N-Acetyl-L-glutamate 5-semialdehyde + L-Glutamate (R02283, EC 2.6.1.11). Catalysed by acetylornithine aminotransferase: 115986858, WIN1 (115988778).
5. N-Acetylornithine <=> L-Ornithine. N-Acetylornithine + H2O <=> Acetate + L-Ornithine (R00669, EC 3.5.1.14, 3.5.1.16). Catalysed by acetylornithine deacetylase: 115970131; aminoacylase: 115960364, 115968776, 115969487, 115969489. Alternatively: N-Acetylornithine + L-Glutamate <=> L-Ornithine + N-Acetyl-L-glutamate (R02282, EC 2.3.1.35). Catalysed by glutamate N-acetyltransferase / amino-acid N-acetyltransferase: 115953225, 115959936, 115989739.

[Reaction sequence 32]
1. Uracil <=> 5,6-Dihydrouracil. 5,6-Dihydrouracil + NADP+ <=> Uracil + NADPH + H+ (R00978, EC 1.3.1.2). Catalysed by dihydropyrimidine dehydrogenase (NADP+): PYD1 (115965329).
2. 5,6-Dihydrouracil <=> 3-Ureidopropionate. 5,6-Dihydrouracil + H2O <=> 3-Ureidopropionate (R02269, EC 3.5.2.2). Catalysed by dihydropyrimidinase: 115981310, 115989690.
3. 3-Ureidopropionate <=> beta-Alanine. 3-Ureidopropionate + H2O <=> beta-Alanine + CO2 + Ammonia (R00905, EC 3.5.1.6). Catalysed by beta-ureidopropionase: BETA-UP (115969398).
4. New starting compound: Thymine <=> (R)-5,6-Dihydrothymine. (R)-5,6-Dihydrothymine + NADP+ <=> Thymine + NADPH + H+ (R01415, EC 1.3.1.2). Catalysed by dihydropyrimidine dehydrogenase (NADP+): PYD1.
5. (R)-5,6-Dihydrothymine <=> (R)-3-Ureidoisobutyrate. (R)-5,6-Dihydrothymine + H2O <=> (R)-3-Ureidoisobutyrate (R03055, EC 3.5.2.2). Catalysed by dihydropyrimidinase: 115981310, 115989690.
6. (R)-3-Ureidoisobutyrate <=> (R)-3-Amino-2-methylpropanoate. (R)-3-Ureidoisobutyrate + H2O <=> (R)-3-Amino-2-methylpropanoate + CO2 + Ammonia (R04666, EC 3.5.1.6). Catalysed by beta-ureidopropionase: BETA-UP.

[Reaction sequence 33]
1. Acetyl-CoA + Oxaloacetate <=> Citrate. Reaction R00351 (115955924, 115987417, 115988021), as in step 1 of reaction sequence 25.
2. Citrate <=> cis-Aconitate. Reaction R01325 (115954552, ACO2, 115994392), as in step 2 of reaction sequence 25.
3. cis-Aconitate <=> Isocitrate. Reaction R01900 (115954552, ACO2, 115994392), as in step 2 of reaction sequence 25.
4. Isocitrate <=> Glyoxylate. Isocitrate <=> Succinate + Glyoxylate (R00479, EC 4.1.3.1). Catalysed by isocitrate/methylisocitrate lyase: 115957859, 115958397.
5. Acetyl-CoA + Glyoxylate <=> (S)-Malate. (S)-Malate + CoA <=> Acetyl-CoA + H2O + Glyoxylate (R00472, EC 2.3.3.9). Catalysed by malate synthase: MLS (115962807), 115963840.
6. (S)-Malate <=> Oxaloacetate. (S)-Malate + NAD+ <=> Oxaloacetate + NADH + H+ (R00342, EC 1.1.1.37). Catalysed by malate dehydrogenase: 115971289, 115971290, 115986563, 115986564, 115986565, 115986569, 115992354, C-NAD-MDH1 (115994633); malate dehydrogenase: 115956030, MDH (115963820), 115968387, 115995496.

[Reaction sequence 34]
1. Phosphoenolpyruvate <=> Oxaloacetate. Orthophosphate + Oxaloacetate <=> H2O + Phosphoenolpyruvate + CO2 (R00345, EC 4.1.1.31). Catalysed by phosphoenolpyruvate carboxylase: 115957493, PPC3 (115957646), PPC4 (115981904).
2. Oxaloacetate <=> L-Aspartate. L-Aspartate + 2-Oxoglutarate <=> Oxaloacetate + L-Glutamate (R00355, EC 2.6.1.1). Catalysed by aspartate aminotransferase, chloroplastic: ASP5 (115974884); aspartate aminotransferase, cytoplasmic: 115965143, ASP3 (115971772); aspartate aminotransferase, mitochondrial: 115953758, 115953818, ASP1 (115958618).
3. L-Aspartate <=> Oxaloacetate. Reaction R00355 (ASP5, 115965143, ASP3, 115953758, 115953818, ASP1), as in step 2 of reaction sequence 34.
4. Oxaloacetate <=> (S)-Malate. Reaction R00342 (115971289, 115971290, 115986563, 115986564, 115986565, 115986569, 115992354, C-NAD-MDH1, 115956030, MDH, 115968387, 115995496), as in step 6 of reaction sequence 33.
5. (S)-Malate <=> Pyruvate. (S)-Malate + NAD+ <=> Pyruvate + CO2 + NADH + H+ (R00214, EC 1.1.1.39). Catalysed by malate dehydrogenase (decarboxylating): NAD-ME2 (115958301), NAD-ME1 (115986477).
6. Pyruvate <=> L-Alanine. L-Alanine + 2-Oxoglutarate <=> Pyruvate + L-Glutamate (R00258, EC 2.6.1.2). Catalysed by alanine transaminase: 115991829; glutamate--glyoxylate aminotransferase: AOAT2 (115982489).
7. L-Alanine <=> Pyruvate. Reaction R00258 (115991829, AOAT2), as in step 6 of reaction sequence 34.
8. Pyruvate <=> Phosphoenolpyruvate. ATP + Pyruvate + Orthophosphate <=> AMP + Phosphoenolpyruvate + Diphosphate (R00206, EC 2.7.9.1). Catalysed by pyruvate, orthophosphate dikinase: 115994731, PPDK (115995321).

[Reaction sequence 35]
1. UDP <=> dUDP. Reaction R02018 (RNR1, RNR2A, TSO2), as in step 7 of reaction sequence 24.
2. dUDP <=> dUTP. Reaction R02331 (NDPK2, 115975284, NDPK1), as in step 8 of reaction sequence 24.
3. dUTP <=> dUMP. dUTP + H2O <=> dUMP + Diphosphate (R02100, EC 3.6.1.23). Catalysed by dUTP diphosphatase: 115974310, 115974319.
4. dUMP <=> dTMP. dUMP + 5,10-Methylenetetrahydrofolate <=> Dihydrofolate + dTMP (R02101, EC 2.1.1.45). Catalysed by dihydrofolate reductase / thymidylate synthase: 115967528, 115974377.
5. dTMP <=> dTDP. ATP + dTMP <=> ADP + dTDP (R02094, EC 2.7.4.9). Catalysed by dTMP kinase: 115973742, ZEU1 (115975121).
6. dTDP <=> dTTP. ATP + dTDP <=> ADP + dTTP (R02093, EC 2.7.4.6). Catalysed by nucleoside-diphosphate kinase: NDPK2, 115975284, NDPK1.

[Reaction sequence 36 (genes listed for only part of it)]
1. Glycine + NAD+ <=> ADP-5-ethyl-4-methylthiazole-2-carboxylate. NAD+ + Glycine + [Protein]-L-cysteine <=> ADP-5-ethyl-4-methylthiazole-2-carboxylate + Nicotinamide + [Protein]-dehydroalanine + 3 H2O (R10685, EC 2.4.2.60). Catalysed by cysteine-dependent adenosine diphosphate thiazole synthase: 115956034, 115956545, 115972735, 115988494.
2. ADP-5-ethyl-4-methylthiazole-2-carboxylate <=> 2-(2-Carboxy-4-methylthiazol-5-yl)ethyl phosphate. Reaction R10711.
3. New starting compound: Aminoimidazole ribotide <=> 4-Amino-2-methyl-5-(phosphooxymethyl)pyrimidine. Aminoimidazole ribotide + S-Adenosyl-L-methionine <=> 4-Amino-2-methyl-5-(phosphooxymethyl)pyrimidine + 5'-Deoxyadenosine + L-Methionine + Formate + CO (R03472, EC 4.1.99.17). Catalysed by phosphomethylpyrimidine synthase: THIC (115985182).
4. 4-Amino-2-methyl-5-(phosphooxymethyl)pyrimidine <=> 4-Amino-5-hydroxymethyl-2-methylpyrimidine diphosphate. ATP + 4-Amino-2-methyl-5-(phosphooxymethyl)pyrimidine <=> ADP + 4-Amino-5-hydroxymethyl-2-methylpyrimidine diphosphate (R04509, EC 2.7.4.7). Catalysed by hydroxymethylpyrimidine kinase / phosphomethylpyrimidine kinase / thiamine-phosphate diphosphorylase: TH1 (115977498).
5. 4-Amino-5-hydroxymethyl-2-methylpyrimidine diphosphate + 2-(2-Carboxy-4-methylthiazol-5-yl)ethyl phosphate <=> Thiamin monophosphate. 4-Amino-5-hydroxymethyl-2-methylpyrimidine diphosphate + 2-(2-Carboxy-4-methylthiazol-5-yl)ethyl phosphate <=> Thiamin monophosphate + Diphosphate + CO2 (R10712, EC 2.5.1.3). Catalysed by hydroxymethylpyrimidine kinase / phosphomethylpyrimidine kinase / thiamine-phosphate diphosphorylase: TH1.
6. Thiamin monophosphate <=> Thiamine. Thiamin monophosphate + H2O <=> Thiamine + Orthophosphate (R02135, EC 3.1.3.100). Catalysed by ribosome biogenesis GTPase / thiamine phosphate phosphatase: EMB1688 (115982236); thiamine phosphate phosphatase / amino-HMP aminohydrolase: 115959738, 115980123.
7. Thiamine <=> Thiamin diphosphate. ATP + Thiamine <=> AMP + Thiamin diphosphate (R00619, EC 2.7.6.2). Catalysed by thiamine pyrophosphokinase: 115969954, 115970786.

[Reaction sequence 37]
1. IMP <=> Xanthosine 5'-phosphate. IMP + NAD+ + H2O <=> Xanthosine 5'-phosphate + NADH + H+ (R01130, EC 1.1.1.205). Catalysed by IMP dehydrogenase: 115987248.
2. Xanthosine 5'-phosphate <=> GMP. ATP + Xanthosine 5'-phosphate + Ammonia <=> AMP + Diphosphate + GMP (R01230, EC 6.3.5.2). Catalysed by GMP synthase (glutamine-hydrolysing): 115971476. Alternatively: ATP + Xanthosine 5'-phosphate + L-Glutamine + H2O <=> AMP + Diphosphate + GMP + L-Glutamate (R01231, EC 6.3.5.2). Catalysed by GMP synthase (glutamine-hydrolysing): 115971476.
3. GMP <=> GDP. ATP + GMP <=> ADP + GDP (R00332, EC 2.7.4.8). Catalysed by guanylate kinase: AGK2 (115953639), 115995014.
4. GDP <=> GTP. ATP + GDP <=> ADP + GTP (R00330, EC 2.7.4.6). Catalysed by nucleoside-diphosphate kinase: NDPK2, 115975284, NDPK1.

[Reaction sequence 38]
1. UMP <=> UDP. ATP + UMP <=> ADP + UDP (R00158, EC 2.7.4.14, 2.7.4.22). Catalysed by uridylate kinase: 115995127; UMP-CMP kinase: 115960918, 115986970.
2. UDP <=> UTP. ATP + UDP <=> ADP + UTP (R00156, EC 2.7.4.6). Catalysed by nucleoside-diphosphate kinase: NDPK2, 115975284, NDPK1.
3. UTP <=> CTP. ATP + UTP + Ammonia <=> ADP + Orthophosphate + CTP (R00571, EC 6.3.4.2). Catalysed by CTP synthase: 115968094, 115968131, 115970872, EMB2742 (115986659). Alternatively: ATP + UTP + L-Glutamine + H2O <=> ADP + Orthophosphate + CTP + L-Glutamate (R00573, EC 6.3.4.2). Catalysed by CTP synthase: 115968094, 115968131, 115970872, EMB2742.
4. CTP <=> CDP. ATP + CDP <=> ADP + CTP (R00570, EC 2.7.4.6). Catalysed by nucleoside-diphosphate kinase: NDPK2, 115975284, NDPK1.

[Reaction sequence 39]
1. L-Phenylalanine <=> trans-Cinnamate. Reaction R00697 (115952784, 115953247, 115955447, 115973405, 115973406, 115976049, 115976061), as in step 1 of reaction sequence 6.
2. trans-Cinnamate <=> 4-Coumarate. Reaction R02253 (115957238, 115967336, C4H), as in step 2 of reaction sequence 6.
3. 4-Coumarate <=> p-Coumaroyl-CoA. Reaction R01616 (115952084, 115959909, 115964073, 115972178, 115976487, 115976493, 115977413, ACOS5, 115980792, 115980803, 115991786, 115991962), as in step 4 of reaction sequence 6.
4. p-Coumaroyl-CoA <=> Naringenin chalcone. p-Coumaroyl-CoA + 3 Malonyl-CoA <=> Naringenin chalcone + 4 CoA + 3 CO2 (R01613, EC 2.3.1.74). Catalysed by chalcone synthase: 115956872, 115961603, TT4 (115976336), 115994574.
5. Naringenin chalcone <=> Naringenin. Naringenin <=> Naringenin chalcone (R02446, EC 5.5.1.6). Catalysed by chalcone isomerase: 115957508, CHIL (115958234).

[Reaction sequence 40]
1. L-Tyrosine <=> 3-(4-Hydroxyphenyl)pyruvate. L-Tyrosine + 2-Oxoglutarate <=> 3-(4-Hydroxyphenyl)pyruvate + L-Glutamate (R00734, EC 2.6.1.1, 2.6.1.5, 2.6.1.9). Catalysed by aspartate aminotransferase, chloroplastic: ASP5; tyrosine aminotransferase: 115955637, TAT7, 115957997, 115958534, 115973365; histidinol-phosphate aminotransferase: 115975408, 115983960, 115987748; aspartate aminotransferase, cytoplasmic: 115965143, ASP3; aspartate aminotransferase, mitochondrial: 115953758, 115953818, ASP1; bifunctional aspartate aminotransferase and glutamate/aspartate-prephenate aminotransferase: 115973736, 115975363, 115993922.
2. 3-(4-Hydroxyphenyl)pyruvate <=> Homogentisate. 3-(4-Hydroxyphenyl)pyruvate + Oxygen <=> Homogentisate + CO2 (R02521, EC 1.13.11.27). Catalysed by 4-hydroxyphenylpyruvate dioxygenase: 115955235.
3. Homogentisate <=> 4-Maleylacetoacetate. Homogentisate + Oxygen <=> 4-Maleylacetoacetate (R02519, EC 1.13.11.5). Catalysed by homogentisate 1,2-dioxygenase: HGO (115956036).
4. 4-Maleylacetoacetate <=> 4-Fumarylacetoacetate (R03181, EC 5.2.1.2). Catalysed by maleylacetoacetate isomerase: 115954326, 115977690, 115977691, 115977692.
5. 4-Fumarylacetoacetate <=> Acetoacetate + Fumarate. Acetoacetate + Fumarate <=> 4-Fumarylacetoacetate + H2O (R01364, EC 3.7.1.2). Catalysed by fumarylacetoacetase: 115992963.

[Reaction sequence 41]
1. L-Aspartate <=> Iminoaspartate. L-Aspartate + Oxygen <=> Iminoaspartate + Hydrogen peroxide (R00481, EC 1.4.3.16). Catalysed by L-aspartate oxidase: AO (115976663).
2. Iminoaspartate <=> Quinolinate. Quinolinate + 2 H2O + Orthophosphate <=> Iminoaspartate + Glycerone phosphate (R04292, EC 2.5.1.72). Catalysed by quinolinate synthase: QS (115963673).
3. Quinolinate <=> Nicotinate D-ribonucleotide. Nicotinate D-ribonucleotide + Diphosphate + CO2 <=> Quinolinate + 5-Phospho-alpha-D-ribose 1-diphosphate (R03348, EC 2.4.2.19). Catalysed by nicotinate-nucleotide pyrophosphorylase (carboxylating): QPT (115973863).
4. Nicotinate D-ribonucleotide <=> Deamino-NAD+. ATP + Nicotinate D-ribonucleotide <=> Diphosphate + Deamino-NAD+ (R03005, EC 2.7.7.1, 2.7.7.18). Catalysed by nicotinamide mononucleotide adenylyltransferase: 115955697, 115955698, 115956130.
5. Deamino-NAD+ <=> NAD+. ATP + Deamino-NAD+ + L-Glutamine + H2O <=> AMP + Diphosphate + NAD+ + L-Glutamate (R00257, EC 6.3.5.1). Catalysed by NAD+ synthase (glutamine-hydrolysing): 115975231.

[Reaction sequence 42]
1. Pimeloyl-[acyl-carrier protein] <=> 8-Amino-7-oxononanoate. Pimeloyl-[acyl-carrier protein] + L-Alanine <=> 8-Amino-7-oxononanoate + Acyl-carrier protein + CO2 (R10124, EC 2.3.1.47). Catalysed by 8-amino-7-oxononanoate synthase: 115959040, 115959070, 115962241.
2. New starting compound: Pimeloyl-CoA <=> 8-Amino-7-oxononanoate. Pimeloyl-CoA + L-Alanine <=> 8-Amino-7-oxononanoate + CoA + CO2 (R03210, EC 2.3.1.47). Catalysed by 8-amino-7-oxononanoate synthase: 115959040, 115959070, 115962241.
3. 8-Amino-7-oxononanoate <=> 7,8-Diaminononanoate. S-Adenosyl-L-methionine + 8-Amino-7-oxononanoate <=> S-Adenosyl-4-methylthio-2-oxobutanoate + 7,8-Diaminononanoate (R03231, EC 2.6.1.62). Catalysed by bifunctional dethiobiotin synthetase / spermidine---8-amino-7-oxononanoate transaminase: BIO1 (115977399).
4. 7,8-Diaminononanoate <=> Dethiobiotin. ATP + 7,8-Diaminononanoate + CO2 <=> ADP + Orthophosphate + Dethiobiotin (R03182, EC 6.3.3.3). Catalysed by bifunctional dethiobiotin synthetase / spermidine---8-amino-7-oxononanoate transaminase: BIO1.
5. Dethiobiotin <=> Biotin. Dethiobiotin + Sulfur donor + 2 S-Adenosyl-L-methionine + 2 e- + 2 H+ <=> Biotin + 2 L-Methionine + 2 5'-Deoxyadenosine (R01078, EC 2.8.1.6). Catalysed by biotin synthase: BIO2 (115965306).

[Reaction sequence 43]
1. Palmitoyl-CoA <=> 3-Dehydrosphinganine. Palmitoyl-CoA + L-Serine <=> 3-Dehydrosphinganine + CoA + CO2 (R01281, EC 2.3.1.50). Catalysed by serine palmitoyltransferase: 115965369, LCB1 (115974149), 115976376, 115976377.
2. 3-Dehydrosphinganine <=> Sphinganine. Sphinganine + NADP+ <=> 3-Dehydrosphinganine + NADPH + H+ (R02978, EC 1.1.1.102). Catalysed by 3-dehydrosphinganine reductase: 115950553.
3. Sphinganine <=> Dihydroceramide. Acyl-CoA + Sphinganine <=> CoA + Dihydroceramide (R06517, EC 2.3.1.291, 2.3.1.297). Catalysed by very-long-chain ceramide synthase: 115963744, 115963745, 115966095, 115981982; ceramide synthase: LOH2 (115968467).
4. Dihydroceramide <=> N-Acylsphingosine. Dihydroceramide + 2 Ferrocytochrome b5 + Oxygen + 2 H+ <=> N-Acylsphingosine + 2 Ferricytochrome b5 + 2 H2O (R06519, EC 1.14.19.17). Catalysed by sphingolipid 4-desaturase/C4-monooxygenase: DES-1-LIKE (115992778).
5. N-Acylsphingosine <=> Sphingosine. N-Acylsphingosine + H2O <=> Fatty acid + Sphingosine (R01494, EC 3.5.1.23). Catalysed by neutral ceramidase: 115953830, 115974595, 115985901.

[Reaction sequence 44]
1. (Glc)3 (GlcNAc)2 (Man)9 (Asn)1 <=> (Glc)2 (GlcNAc)2 (Man)9 (Asn)1. H2O + G00009 <=> beta-D-Glucose + G00171 (R05979, EC 3.2.1.106). Catalysed by mannosyl-oligosaccharide glucosidase: 115982239.
2. (Glc)2 (GlcNAc)2 (Man)9 (Asn)1 <=> (Glc)1 (GlcNAc)2 (Man)9 (Asn)1. H2O + G00171 <=> D-Glucose + G00010 (R05980, EC 3.2.1.207). Catalysed by mannosyl-oligosaccharide alpha-1,3-glucosidase: RSW3 (115963290).
3. (Glc)1 (GlcNAc)2 (Man)9 (Asn)1 <=> (GlcNAc)2 (Man)9 (Asn)1. H2O + G00010 <=> D-Glucose + G00011 (R05981, EC 3.2.1.207). Catalysed by mannosyl-oligosaccharide alpha-1,3-glucosidase: RSW3.
4. (GlcNAc)2 (Man)9 (Asn)1 <=> (GlcNAc)2 (Man)8 (Asn)1. H2O + G00011 <=> D-Mannose + G10694 (R06722, EC 3.2.1.209). Catalysed by endoplasmic reticulum Man9GlcNAc2 1,2-alpha-mannosidase: MNS3 (115988411).
5. (GlcNAc)2 (Man)8 (Asn)1 <=> (GlcNAc)2 (Man)5 (Asn)1. G10694 + 3 H2O <=> G00012 + 3 D-Mannose (R12479, EC 3.2.1.113). Catalysed by mannosyl-oligosaccharide alpha-1,2-mannosidase: MNS1 (115955357), 115991322.

[Reaction sequence 45]
1. D-Glucose 1-phosphate <=> UDP-glucose. UTP + D-Glucose 1-phosphate <=> Diphosphate + UDP-glucose (R00289, EC 2.7.7.64, 2.7.7.9). Catalysed by UTP--glucose-1-phosphate uridylyltransferase: 115955702, 115976217; UDP-sugar pyrophosphorylase: USP (115960014); UTP---glucose-1-phosphate uridylyltransferase: UGP3 (115955038).
2. UDP-glucose <=> Amylose. UDP-glucose + Amylose <=> UDP + Amylose (R00292, EC 2.4.1.242). Catalysed by granule-bound starch synthase: 115957706, GBSS1 (115975165).
3. From the substrate of step 1: D-Glucose 1-phosphate <=> ADP-glucose. ATP + D-Glucose 1-phosphate <=> Diphosphate + ADP-glucose (R00948, EC 2.7.7.27). Catalysed by glucose-1-phosphate adenylyltransferase: 115965833, 115965862, 115967402, 115974361, 115986664, 115986699, APL1 (115994502).
4. ADP-glucose <=> Amylose. ADP-glucose + Amylose <=> ADP + Amylose (R02421, EC 2.4.1.21, 2.4.1.242). Catalysed by starch synthase: SS1 (115959870), 115968486, SS2 (115976877), SS4 (115988734), SS3 (115989104), 115990831, 115994395; granule-bound starch synthase: 115957706, GBSS1.
5. Amylose <=> Starch (R02110, EC 2.4.1.18). Catalysed by 1,4-alpha-glucan branching enzyme: 115953465, 115956094, 115960424, 115974627.

[Reaction sequence 46]
1. GTP <=> (8S)-3',8-Cyclo-7,8-dihydroguanosine 5'-triphosphate. GTP + S-Adenosyl-L-methionine + Reduced acceptor <=> (8S)-3',8-Cyclo-7,8-dihydroguanosine 5'-triphosphate + 5'-Deoxyadenosine + L-Methionine + Acceptor (R09394, EC 4.1.99.22). Catalysed by GTP 3',8-cyclase: CNX2 (115988081).
2. (8S)-3',8-Cyclo-7,8-dihydroguanosine 5'-triphosphate <=> Precursor Z. (8S)-3',8-Cyclo-7,8-dihydroguanosine 5'-triphosphate + H2O <=> Precursor Z + Diphosphate (R11372, EC 4.6.1.17). Catalysed by cyclic pyranopterin monophosphate synthase: CNX3 (115987027).
3. Precursor Z <=> Molybdopterin. Precursor Z + 2 Thiocarboxy-[sulfur-carrier protein] <=> Molybdopterin + 2 Sulfur-carrier protein (R09395, EC 2.8.1.12). Catalysed by molybdopterin synthase catalytic subunit: 115981093.
4. Molybdopterin <=> Adenylated molybdopterin. ATP + Molybdopterin <=> Diphosphate + Adenylated molybdopterin (R09726, EC 2.7.7.75). Catalysed by gephyrin: B73 (115976597).
5. Adenylated molybdopterin <=> Molybdoenzyme molybdenum cofactor. Adenylated molybdopterin + Molybdate <=> Molybdoenzyme molybdenum cofactor + AMP + H2O (R09735, EC 2.10.1.1). Catalysed by gephyrin: B73.

[Reaction sequence 47]
1. IMP <=> N6-(1,2-Dicarboxyethyl)-AMP. GTP + IMP + L-Aspartate <=> GDP + Orthophosphate + N6-(1,2-Dicarboxyethyl)-AMP (R01135, EC 6.3.4.4). Catalysed by adenylosuccinate synthase: ADSS (115953346).
2. N6-(1,2-Dicarboxyethyl)-AMP <=> AMP. N6-(1,2-Dicarboxyethyl)-AMP <=> Fumarate + AMP (R01083, EC 4.3.2.2). Catalysed by adenylosuccinate lyase: 115955089.
3. AMP <=> ADP. ATP + AMP <=> 2 ADP (R00127, EC 2.7.4.3). Catalysed by adenylate kinase: ADK (115954086), 115958241, 115962566, 115963322, 115965926, 115975029, 115975210, 115976465, 115977172, 115981081, 115982275, 115988373, 115993083; adenylate kinase: AAK6 (115989177).
4. ADP <=> ATP. ATP + NDP <=> ADP + Nucleoside triphosphate (R00331, EC 2.7.4.6). Catalysed by nucleoside-diphosphate kinase: NDPK2, 115975284, NDPK1.

[Reaction sequence 48]
1. Tetrahydrofolate <=> 5,10-Methylenetetrahydrofolate. 5,10-Methylenetetrahydrofolate + Glycine + H2O <=> Tetrahydrofolate + L-Serine (R00945, EC 2.1.2.1). Catalysed by glycine hydroxymethyltransferase: 115965245, SHM7 (115971218), 115971481, SHM3 (115971812), 115977495, 115994277, 115994463.
2. 5,10-Methylenetetrahydrofolate <=> 5,10-Methenyltetrahydrofolate. 5,10-Methylenetetrahydrofolate + NADP+ <=> 5,10-Methenyltetrahydrofolate + NADPH (R01220, EC 1.5.1.5). Catalysed by methylenetetrahydrofolate dehydrogenase (NADP+) / methenyltetrahydrofolate cyclohydrolase: 115953725, 115953997, 115958034, 115969936.
3. 5,10-Methenyltetrahydrofolate <=> 10-Formyltetrahydrofolate. 5,10-Methenyltetrahydrofolate + H2O <=> 10-Formyltetrahydrofolate + H+ (R01655, EC 3.5.4.9). Catalysed by methylenetetrahydrofolate dehydrogenase (NADP+) / methenyltetrahydrofolate cyclohydrolase: 115953725, 115953997, 115958034, 115969936.
4. 10-Formyltetrahydrofolate <=> Tetrahydrofolate. Tetrahydrofolate + Formate + ATP <=> ADP + Orthophosphate + 10-Formyltetrahydrofolate (R00943, EC 6.3.4.3). Catalysed by formate--tetrahydrofolate ligase: THFS (115977867).

[Reaction sequence 49]
1. 9'-cis-Neoxanthin <=> Xanthoxin. 9'-cis-Neoxanthin + Oxygen <=> Xanthoxin + C25-Allenic-apo-aldehyde (R06952, EC 1.13.11.51). Catalysed by 9-cis-epoxycarotenoid dioxygenase: NCED4 (115971405), NCED3 (115987939), NCED5 (115992594).
2. New starting compound: 9-cis-Violaxanthin <=> Xanthoxin. 9-cis-Violaxanthin + Oxygen <=> Xanthoxin + C25-Epoxy-apo-aldehyde (R06953, EC 1.13.11.51). Catalysed by 9-cis-epoxycarotenoid dioxygenase: NCED4, NCED3, NCED5.
3. Xanthoxin <=> Abscisic aldehyde. Xanthoxin + NAD+ <=> Abscisic aldehyde + NADH + H+ (R06954, EC 1.1.1.288). Catalysed by xanthoxin dehydrogenase: 115986376, 115986377, 115986378.
4. Abscisic aldehyde <=> Abscisate. Abscisic aldehyde + H2O + Oxygen <=> Abscisate + Hydrogen peroxide (R06957, EC 1.2.3.14). Catalysed by abscisic-aldehyde oxidase: 115981966.

[Reaction sequence 50]
1. Phosphoenolpyruvate <=> Oxaloacetate. Reaction R00345 (115957493, PPC3, PPC4), as in step 1 of reaction sequence 34.
2. Oxaloacetate <=> (S)-Malate. (S)-Malate + NADP+ <=> Oxaloacetate + NADPH + H+ (R00343, EC 1.1.1.82). Catalysed by malate dehydrogenase (NADP+): 115957569.
3. (S)-Malate <=> Pyruvate + CO2. (S)-Malate + NADP+ <=> Pyruvate + CO2 + NADPH + H+ (R00216, EC 1.1.1.40). Catalysed by malate dehydrogenase (oxaloacetate-decarboxylating)(NADP+): 115971879, 115975643, NADP-ME4 (115988651).
4. Pyruvate <=> Phosphoenolpyruvate. Reaction R00206 (115994731, PPDK), as in step 8 of reaction sequence 34.

[Reaction sequence 51]
1. Glycine + Lipoylprotein <=> [Protein]-S8-aminomethyldihydrolipoyllysine + CO2 (R03425, EC 1.4.4.2). Catalysed by glycine cleavage system P protein (glycine dehydrogenase): GLDP2 (115970851), 115976122.
2. [Protein]-S8-aminomethyldihydrolipoyllysine + Tetrahydrofolate <=> Dihydrolipoylprotein + 5,10-Methylenetetrahydrofolate + Ammonia (R04125, EC 2.1.2.10). Catalysed by glycine cleavage system T protein (aminomethyltransferase): 115977525, 115992035.
3. Dihydrolipoylprotein <=> Lipoylprotein. Dihydrolipoylprotein + NAD+ <=> Lipoylprotein + NADH + H+ (R03815, EC 1.8.1.4). Catalysed by dihydrolipoyl dehydrogenase: MTLPD1, 115994938.
4. From the substrate of step 2: Glycine + Tetrahydrofolate <=> Ammonia + 5,10-Methylenetetrahydrofolate. Glycine + Tetrahydrofolate + NAD+ <=> 5,10-Methylenetetrahydrofolate + Ammonia + CO2 + NADH + H+ (R01221, EC 1.4.1.27). Catalysed by glycine cleavage system P protein (glycine dehydrogenase): GLDP2, 115976122; dihydrolipoyl dehydrogenase: MTLPD1, 115994938; glycine cleavage system T protein (aminomethyltransferase): 115977525, 115992035; glycine cleavage system H protein: 115967241, 115967243, 115968182, 115968550, 115971758, 115971804, 115983677.

[Reaction sequence 52]
1. 3-Methyl-2-oxobutanoic acid + Acetyl-CoA <=> alpha-Isopropylmalate. alpha-Isopropylmalate + CoA <=> Acetyl-CoA + 3-Methyl-2-oxobutanoic acid + H2O (R01213, EC 2.3.3.13). Catalysed by 2-isopropylmalate synthase: 115964035, 115964036.
2. alpha-Isopropylmalate => (2R,3S)-3-Isopropylmalate. alpha-Isopropylmalate <=> 2-Isopropylmaleate + H2O (R03968, EC 4.2.1.33). Catalysed by 3-isopropylmalate/(R)-2-methylmalate dehydratase large subunit: IIL1 (115994319); 3-isopropylmalate/(R)-2-methylmalate dehydratase small subunit: 115969809. Then: (2R,3S)-3-Isopropylmalate <=> 2-Isopropylmaleate + H2O (R04001, EC 4.2.1.33). Catalysed by 3-isopropylmalate/(R)-2-methylmalate dehydratase large subunit: IIL1; 3-isopropylmalate/(R)-2-methylmalate dehydratase small subunit: 115969809.
3. (2R,3S)-3-Isopropylmalate <=> 4-Methyl-2-oxopentanoate. (2R,3S)-3-Isopropylmalate + NAD+ <=> (2S)-2-Isopropyl-3-oxosuccinate + NADH + H+ (R04426, EC 1.1.1.85). Catalysed by 3-isopropylmalate dehydrogenase: 115992011. Then: 4-Methyl-2-oxopentanoate + CO2 <=> (2S)-2-Isopropyl-3-oxosuccinate (R01652). Non-enzymatic.

[Reaction sequence 53 (genes listed for only part of it)]
1. Acetyl-CoA <=> Malonyl-CoA. ATP + Acetyl-CoA + HCO3- <=> ADP + Orthophosphate + Malonyl-CoA (R00742, EC 6.4.1.2). Catalysed by acetyl-CoA carboxylase, biotin carboxylase subunit: 115968332, 115974535; acetyl-CoA carboxylase carboxyl transferase subunit alpha: CAC3 (115983730); acetyl-CoA carboxylase biotin carboxyl carrier protein: 115976303, 115991427; acetyl-CoA carboxylase / biotin carboxylase 1: 115971341.
2. Malonyl-CoA <=> Malonyl-[acyl-carrier protein]. Malonyl-CoA + Acyl-carrier protein <=> CoA + Malonyl-[acyl-carrier protein] (R01626, EC 2.3.1.39). Catalysed by [acyl-carrier-protein] S-malonyltransferase: EMB3147 (115985071).
3. From the substrate of step 1: Acetyl-CoA <=> Acetyl-[acyl-carrier protein]. Reaction R01624.
4. Acetyl-[acyl-carrier protein] + Malonyl-[acyl-carrier protein] <=> Acetoacetyl-[acp]. Reaction R04355 (115957887, 115968693, 115975253, 115989212, 115989213, KASI), as in step 1 of reaction sequence 1.
- Alternative to steps 3-4: Acetyl-CoA + Malonyl-[acyl-carrier protein] <=> Acetoacetyl-[acp]. Acetyl-CoA + Malonyl-[acyl-carrier protein] <=> Acetoacetyl-[acp] + CoA + CO2 (R10707, EC 2.3.1.180). Catalysed by 3-oxoacyl-[acyl-carrier-protein] synthase III: 115971011, 115993675.

[Reaction sequence 54]
1. sn-Glycerol 3-phosphate <=> 1-Acyl-sn-glycerol 3-phosphate. sn-Glycerol 3-phosphate + Acyl-CoA <=> 1-Acyl-sn-glycerol 3-phosphate + CoA (R00851, EC 2.3.1.15). Catalysed by glycerol-3-phosphate O-acyltransferase: ATS1 (115971078); glycerol-3-phosphate O-acyltransferase 3/4: 115965809, 115967303, 115967478; glycerol-3-phosphate acyltransferase: 115955966, 115957335, GPAT1 (115957346), 115971738, 115982698, 115988538.

The pathway described above: Metabolic pathways - Quercus lobata (valley oak)
KEGG pathway qlo01100
